Glutamate metabolism in an organism or community that the file does not name
Subsystem of YT_bin_6_pep (JianfengLiu1/Biohydrogen_GEMs_iMeta), a genome-scale metabolic model of an organism or community that the file does not name. It holds 6 reactions and 8 genes.
The model file names no subsystems; reactions are grouped by the subsystem or pathway that their identifiers have in BiGG, VMH, KEGG or MetaCyc, so a group may be only a fragment of its pathway.

1. UDP N acetylglucosamine diphosphorylase, EC 2.7.7.23
   N-Acetyl-D-glucosamine 1-phosphate + H+ + UTP ⇌ Diphosphate + UDP-N-acetyl-D-galactosamine  (cytosol)
   Genes: YT_bin_6_GM001144

2. Glutamine synthetase, EC 6.3.1.2
   ATP + L-Glutamate + Ammonium → ADP + L-Glutamine + H+ + Phosphate  (cytosol)
   Genes: YT_bin_6_GM000130 or YT_bin_6_GM000261

3. Glutaminase, EC 1.4.1.13, 1.4.7.1, 3.5.1.2, 3.5.1.38, 4.3.3.6, 6.3.4.2, 6.3.5.2, 6.3.5.4, 6.3.5.5
   L-Glutamine + H2O → L-Glutamate + Ammonium  (cytosol)
   Genes: YT_bin_6_GM000193 or YT_bin_6_GM001288

4. Glutamate dehydrogenase  NAD, EC 1.4.1.2, 1.4.1.3, 1.4.1.4
   L-Glutamate + H2O + Nicotinamide adenine dinucleotide ⇌ 2-Oxoglutarate + H+ + Nicotinamide adenine dinucleotide - reduced + Ammonium  (cytosol)
   Genes: YT_bin_6_GM000534

5. Glutamate dehydrogenase (NADP), EC 1.4.1.13, 1.4.1.3, 1.4.1.4
   L-Glutamate + H2O + Nicotinamide adenine dinucleotide phosphate ⇌ 2-Oxoglutarate + H+ + Nicotinamide adenine dinucleotide phosphate - reduced + Ammonium  (cytosol)
   Genes: YT_bin_6_GM000534 or YT_bin_6_GM001065

6. Glutamate synthase  NADH2, EC 1.4.1.14
   2-Oxoglutarate + L-Glutamine + H+ + Nicotinamide adenine dinucleotide - reduced → 2 L-Glutamate + Nicotinamide adenine dinucleotide  (cytosol)
   Genes: YT_bin_6_GM000118